Cardiolipin Biosynthesis CL(i-12:0/i-24:0/i-22:0/i-12:0) (SMP0054908, PW055816)

Organism: Homo sapiens
Category: Disease

Summary:
Cardiolipin (CL) is an important component of the inner mitochondrial membrane where it constitutes about 20% of the total lipid composition. It is essential for the optimal function of numerous enzymes that are involved in mitochondrial energy metabolism. (Wikipedia) Cardiolipin biosynthesis occurs mainly in the mitochondria, but there also exists an alternative synthesis route for CDP-diacylglycerol that takes place in the endoplasmic reticulum. This second route may supplement this pathway. All membrane-localized enzymes are coloured dark green in the image. First, dihydroxyacetone phosphate (or glycerone phosphate) from glycolysis is used by the cytosolic enzyme glycerol-3-phosphate dehydrogenase [NAD(+)] to synthesize sn-glycerol 3-phosphate. Second, the mitochondrial outer membrane enzyme glycerol-3-phosphate acyltransferase esterifies an acyl-group to the sn-1 position of sn-glycerol 3-phosphate to form 1-acyl-sn-glycerol 3-phosphate (lysophosphatidic acid or LPA). Third, the enzyme 1-acyl-sn-glycerol-3-phosphate acyltransferase converts LPA into phosphatidic acid (PA or 1,2-diacyl-sn-glycerol 3-phosphate) by esterifying an acyl-group to the sn-2 position of the glycerol backbone. PA is then transferred to the inner mitochondrial membrane to continue cardiolipin synthesis. Fourth, magnesium-dependent phosphatidate cytidylyltransferase catalyzes the conversion of PA into CDP-diacylglycerol. Fifth, CDP-diacylglycerol--glycerol-3-phosphate 3-phosphatidyltransferase synthesizes phosphatidylglycerophosphate (PGP). Sixth, phosphatidylglycerophosphatase and protein-tyrosine phosphatase dephosphorylates PGP to form phosphatidylglycerol (PG). Last, cardiolipin synthase catalyzes the synthesis of cardiolipin by transferring a phosphatidyl group from a second CDP-diacylglycerol to PG. It requires a divalent metal cation cofactor. Newly synthesized cardiolipins undergo remodeling, a process carried out by the enzyme tafazzin. A mutated tafazzin gene disrupts this post-synthetic remodeling and causes Barth syndrome (BTHS), an X-linked human disease (PMID: 16973164). BTHS patients seem to lack acyl specificity and consequently, many potential cardiolipin species can exist (PMID: 16226238).

Proteins:
Phosphatidate cytidylyltransferase 2 (CDS2, O95674); Cardiolipin synthase (CRLS1, Q9UJA2); CDP-diacylglycerol--glycerol-3-phosphate 3-phosphatidyltransferase, mitochondrial (PGS1, Q32NB8); Glycerol-3-phosphate acyltransferase 1, mitochondrial (GPAM, Q9HCL2); Glycerol-3-phosphate dehydrogenase [NAD(+)], cytoplasmic (GPD1, P21695); Phosphatidylglycerophosphatase and protein-tyrosine phosphatase 1 (PTPMT1, Q8WUK0); 1-acyl-sn-glycerol-3-phosphate acyltransferase epsilon (AGPAT5, Q9NUQ2)

Metabolites:
CDP-DG(i-12:0/i-24:0); CDP-DG(i-22:0/i-12:0); CL(i-12:0/i-24:0/i-22:0/i-12:0); Coenzyme A; Cytidine monophosphate; Cytidine triphosphate; Dihydroxyacetone phosphate; Glycerol 3-phosphate; Hydrogen Ion; Isododecanoyl-CoA; Isotetracosanoyl-CoA; LPA(i-12:0/0:0); NAD; NADH; PA(i-12:0/i-24:0); PG(i-12:0/i-24:0); PGP(i-12:0/i-24:0); Phosphate; Pyrophosphate; Water

Reactions:
1. NADH + Dihydroxyacetone phosphate + Hydrogen Ion => NAD + Glycerol 3-phosphate; catalysed by Glycerol-3-phosphate dehydrogenase [NAD(+)], cytoplasmic (GPD1)
2. Isododecanoyl-CoA + Glycerol 3-phosphate => Coenzyme A + LPA(i-12:0/0:0); catalysed by Glycerol-3-phosphate acyltransferase 1, mitochondrial (GPAM)
3. LPA(i-12:0/0:0) + Isotetracosanoyl-CoA => Coenzyme A + PA(i-12:0/i-24:0); catalysed by 1-acyl-sn-glycerol-3-phosphate acyltransferase epsilon (AGPAT5)
4. PA(i-12:0/i-24:0) + Cytidine triphosphate => CDP-DG(i-12:0/i-24:0) + Pyrophosphate; catalysed by Phosphatidate cytidylyltransferase 2 (CDS2); EC 2.7.7.41
5. CDP-DG(i-12:0/i-24:0) + Glycerol 3-phosphate => Cytidine monophosphate + PGP(i-12:0/i-24:0); catalysed by CDP-diacylglycerol--glycerol-3-phosphate 3-phosphatidyltransferase, mitochondrial (PGS1); EC 2.7.8.5
6. Water + PGP(i-12:0/i-24:0) => PG(i-12:0/i-24:0) + Phosphate; catalysed by Phosphatidylglycerophosphatase and protein-tyrosine phosphatase 1 (PTPMT1)
7. PG(i-12:0/i-24:0) + CDP-DG(i-22:0/i-12:0) => Cytidine monophosphate + CL(i-12:0/i-24:0/i-22:0/i-12:0); catalysed by Cardiolipin synthase (CRLS1)

Linked pathways:
Glycolysis via Dihydroxyacetone phosphate

References:
PMID 16678169, PMID 21173190, PMID 22409430, PMID 18238778, PMID 16460752, PMID 24549054, PMID 7772607, PMID 14702039, PMID 17974005